Pathway: Metabolic pathways - Mycobacteroides abscessus subsp. massiliense GO 06 (part 3 of 8)
KEGG pathway mmv01100
Organism: Mycobacteroides abscessus subsp. massiliense GO 06 (Prokaryotes > Bacteria > Actinomycetota > Mycobacteroides)
Derived from the reference map by orthology, which does not show that the pathway is active here.

UDP-MurNAc biosynthesis, Fru-6P => UDP-MurNAc (module M00995, complete in this genome)
3) alpha-D-Glucosamine 1-phosphate <=> N-Acetyl-alpha-D-glucosamine 1-phosphate. Acetyl-CoA + alpha-D-Glucosamine 1-phosphate <=> CoA + N-Acetyl-alpha-D-glucosamine 1-phosphate (R05332, EC 2.3.1.157). Catalysed by bifunctional UDP-N-acetylglucosamine pyrophosphorylase / glucosamine-1-phosphate N-acetyltransferase: glmU (MYCMA_0611).
4) N-Acetyl-alpha-D-glucosamine 1-phosphate <=> UDP-N-acetyl-alpha-D-glucosamine. UTP + N-Acetyl-alpha-D-glucosamine 1-phosphate <=> Diphosphate + UDP-N-acetyl-alpha-D-glucosamine (R00416, EC 2.7.7.23). Catalysed by bifunctional UDP-N-acetylglucosamine pyrophosphorylase / glucosamine-1-phosphate N-acetyltransferase: glmU.
5) UDP-N-acetyl-alpha-D-glucosamine <=> UDP-N-acetyl-3-(1-carboxyvinyl)-D-glucosamine. Phosphoenolpyruvate + UDP-N-acetyl-alpha-D-glucosamine <=> UDP-N-acetyl-3-(1-carboxyvinyl)-D-glucosamine + Orthophosphate (R00660, EC 2.5.1.7). Catalysed by UDP-N-acetylglucosamine 1-carboxyvinyltransferase: MYCMA_0782.
6) UDP-N-acetyl-3-(1-carboxyvinyl)-D-glucosamine <=> UDP-N-acetylmuramate. UDP-N-acetylmuramate + NAD+ <=> UDP-N-acetyl-3-(1-carboxyvinyl)-D-glucosamine + NADH + H+ (R03191, EC 1.3.1.98). Catalysed by UDP-N-acetylmuramate dehydrogenase: murB (MYCMA_2265). Alternatively: UDP-N-acetylmuramate + NADP+ <=> UDP-N-acetyl-3-(1-carboxyvinyl)-D-glucosamine + NADPH + H+ (R03192, EC 1.3.1.98). Catalysed by UDP-N-acetylmuramate dehydrogenase: murB.

Methylcitrate cycle (module M00982, complete in this genome)
1) Oxaloacetate + Propanoyl-CoA <=> 2-Methylcitrate. 2-Methylcitrate + CoA <=> Propanoyl-CoA + Oxaloacetate + H2O (R00931, EC 2.3.3.5). Catalysed by 2-methylcitrate synthase: MYCMA_2552.
2) 2-Methylcitrate <=> 2-Methyl-trans-aconitate. Reaction R11263. No gene is listed for this step.
3) 2-Methyl-trans-aconitate <=> (Z)-But-2-ene-1,2,3-tricarboxylate. Reaction R11264. No gene is listed for this step.
Alternative to steps 2-3: 2-Methylcitrate <=> (Z)-But-2-ene-1,2,3-tricarboxylate. 2-Methylcitrate <=> (Z)-But-2-ene-1,2,3-tricarboxylate + H2O (R04424, EC 4.2.1.79). Catalysed by 2-methylcitrate dehydratase: MYCMA_2550.
4) (Z)-But-2-ene-1,2,3-tricarboxylate <=> (2S,3R)-3-Hydroxybutane-1,2,3-tricarboxylate. (2S,3R)-3-Hydroxybutane-1,2,3-tricarboxylate <=> (Z)-But-2-ene-1,2,3-tricarboxylate + H2O (R04425, EC 4.2.1.99). Catalysed by aconitate hydratase A / 2-methylisocitrate dehydratase: MYCMA_1493.
5) (2S,3R)-3-Hydroxybutane-1,2,3-tricarboxylate <=> Succinate. (2S,3R)-3-Hydroxybutane-1,2,3-tricarboxylate <=> Pyruvate + Succinate (R00409, EC 4.1.3.30). Catalysed by isocitrate/methylisocitrate lyase: MYCMA_2280; methylisocitrate lyase: prpB (MYCMA_2551).
6) Succinate <=> Fumarate. Reaction R02164 (MYCMA_2019, sdhA, MYCMA_2020, MYCMA_2458, MYCMA_05645, MYCMA_05640), as in step 8 of module M00009.
7) Fumarate <=> (S)-Malate. Reaction R01082 (MYCMA_0668), as in step 9 of module M00009.
8) (S)-Malate <=> Oxaloacetate. Reaction R00361 (MYCMA_1459, MYCMA_1735), as in step 10 of module M00009.

Threonine biosynthesis, aspartate => homoserine => threonine (module M00018, complete in this genome)
1) L-Aspartate <=> 4-Phospho-L-aspartate. Reaction R00480 (MYCMA_0177), as in step 1 of module M00016.
2) 4-Phospho-L-aspartate <=> L-Aspartate 4-semialdehyde. Reaction R02291 (MYCMA_0179), as in step 2 of module M00016.
3) L-Aspartate 4-semialdehyde <=> L-Homoserine. L-Homoserine + NAD+ <=> L-Aspartate 4-semialdehyde + NADH + H+ (R01773, EC 1.1.1.3). Catalysed by homoserine dehydrogenase: MYCMA_0765. Alternatively: L-Homoserine + NADP+ <=> L-Aspartate 4-semialdehyde + NADPH + H+ (R01775, EC 1.1.1.3). Catalysed by homoserine dehydrogenase: MYCMA_0765.
4) L-Homoserine <=> O-Phospho-L-homoserine. ATP + L-Homoserine <=> ADP + O-Phospho-L-homoserine (R01771, EC 2.7.1.39). Catalysed by homoserine kinase: MYCMA_0767.
5) O-Phospho-L-homoserine <=> L-Threonine. O-Phospho-L-homoserine + H2O <=> L-Threonine + Orthophosphate (R01466, EC 4.2.3.1). Catalysed by threonine synthase: MYCMA_0766.

Ornithine-ammonia cycle (module M00978, complete in this genome)
1) Ammonia <=> L-Glutamine. ATP + L-Glutamate + Ammonia <=> ADP + Orthophosphate + L-Glutamine (R00253, EC 6.3.1.2). Catalysed by glutamine synthetase: MYCMA_0997, MYCMA_1004.
2) L-Glutamine <=> Carbamoyl phosphate. 2 ATP + L-Glutamine + HCO3- + H2O <=> 2 ADP + Orthophosphate + L-Glutamate + Carbamoyl phosphate (R00575, EC 6.3.5.5). Catalysed by carbamoyl-phosphate synthase large subunit: MYCMA_1556; carbamoyl-phosphate synthase small subunit: MYCMA_1557.
3) Carbamoyl phosphate <=> L-Citrulline. Carbamoyl phosphate + L-Ornithine <=> Orthophosphate + L-Citrulline (R01398, EC 2.1.3.3). Catalysed by ornithine carbamoyltransferase: MYCMA_1262.
4) L-Citrulline <=> N-(L-Arginino)succinate. ATP + L-Citrulline + L-Aspartate <=> AMP + Diphosphate + N-(L-Arginino)succinate (R01954, EC 6.3.4.5). Catalysed by argininosuccinate synthase: MYCMA_1264.
5) N-(L-Arginino)succinate <=> L-Arginine. N-(L-Arginino)succinate <=> Fumarate + L-Arginine (R01086, EC 4.3.2.1). Catalysed by argininosuccinate lyase: MYCMA_1265.
6) L-Arginine <=> CO2 + Ammonia. L-Arginine + 2 H2O <=> L-Ornithine + CO2 + 2 Ammonia (R13308, EC 3.5.3.27). Catalysed by arginine dihydrolase: MYCMA_05355.

Mycolic acid biosynthesis, meromycolic acid + alpha-carboxyacyl-CoA + trehalose => TMM => TDM/mAGP/GMM (module M00887, complete in this genome)
1) Very-long-chain acyl-CoA <=> Very-long-chain alpha-carboxyacyl-CoA. ATP + Very-long-chain acyl-CoA + HCO3- <=> ADP + Orthophosphate + Very-long-chain alpha-carboxyacyl-CoA (R13256, EC 6.4.1.-). Catalysed by acetyl-CoA/propionyl-CoA/long-chain acyl-CoA carboxylase, biotin carboxylase, biotin carboxyl carrier protein: MYCMA_2001; long-chain acyl-CoA carboxylase carboxyl transferase subunit: MYCMA_0109; propionyl-CoA/long-chain acyl-CoA carboxylase carboxyl transferase subunit: MYCMA_1993; acyl-CoA carboxylase epsilon subunit: MYCMA_05775.
2) New starting compound: Meromycolic acid <=> Meromycoloyl-[acp Pks13]. ATP + Meromycolic acid + Acyl-carrier protein <=> AMP + Diphosphate + Meromycoloyl-[acp Pks13] (R13274, EC 6.2.1.-). Catalysed by fatty acyl-AMP ligase FadD32: MYCMA_0107.
3) Meromycoloyl-[acp Pks13] + Very-long-chain alpha-carboxyacyl-CoA + alpha,alpha-Trehalose <=> Trehalose mycolic-beta-ketoester. Meromycoloyl-[acp] + Very-long-chain alpha-carboxyacyl-CoA + alpha,alpha-Trehalose <=> Trehalose mycolic-beta-ketoester + CoA + CO2 + Acyl-carrier protein (R13275). Catalysed by polyketide synthase 13: MYCMA_13665.
4) Trehalose mycolic-beta-ketoester <=> Trehalose monomycolate. Trehalose monomycolate + NADP+ <=> Trehalose mycolic-beta-ketoester + NADPH + H+ (R13276). Catalysed by mycolic acid reductase: MYCMA_0844.
5) Trehalose monomycolate <=> Trehalose dimycolate. 2 Trehalose monomycolate <=> alpha,alpha-Trehalose + Trehalose dimycolate (R13277, EC 2.3.1.122). Catalysed by diacylglycerol O-acyltransferase / trehalose O-mycolyltransferase / mycolyltransferase Ag85: MYCMA_0104, MYCMA_0105, MYCMA_0106, MYCMA_0865.
6) From the product of step 4: Trehalose monomycolate <=> mAGP. Trehalose monomycolate + AGP <=> alpha,alpha-Trehalose + mAGP (R13278, EC 2.3.1.-). Catalysed by diacylglycerol O-acyltransferase / trehalose O-mycolyltransferase / mycolyltransferase Ag85: MYCMA_0104, MYCMA_0105, MYCMA_0106, MYCMA_0865.
7) From the product of step 4: Trehalose monomycolate + D-Glucose <=> Glucose monomycolate. Trehalose monomycolate + D-Glucose <=> alpha,alpha-Trehalose + Glucose monomycolate (R13280, EC 2.3.1.-). Catalysed by diacylglycerol O-acyltransferase / trehalose O-mycolyltransferase / mycolyltransferase Ag85: MYCMA_0104, MYCMA_0105, MYCMA_0106, MYCMA_0865.

Ornithine biosynthesis, glutamate => ornithine (module M00028, complete in this genome)
1) L-Glutamate <=> N-Acetyl-L-glutamate. Acetyl-CoA + L-Glutamate <=> CoA + N-Acetyl-L-glutamate (R00259, EC 2.3.1.1). Catalysed by amino-acid N-acetyltransferase: MYCMA_1687; glutamate N-acetyltransferase / amino-acid N-acetyltransferase: MYCMA_1259; N-acetylglutamate synthase: MYCMA_2330.
2) N-Acetyl-L-glutamate <=> N-Acetyl-L-glutamate 5-phosphate. ATP + N-Acetyl-L-glutamate <=> ADP + N-Acetyl-L-glutamate 5-phosphate (R02649, EC 2.7.2.8). Catalysed by acetylglutamate kinase: MYCMA_1260.
3) N-Acetyl-L-glutamate 5-phosphate <=> N-Acetyl-L-glutamate 5-semialdehyde. N-Acetyl-L-glutamate 5-semialdehyde + Orthophosphate + NADP+ <=> N-Acetyl-L-glutamate 5-phosphate + NADPH + H+ (R03443, EC 1.2.1.38). Catalysed by N-acetyl-gamma-glutamyl-phosphate reductase: MYCMA_1258.
4) N-Acetyl-L-glutamate 5-semialdehyde <=> N-Acetylornithine. N-Acetylornithine + 2-Oxoglutarate <=> N-Acetyl-L-glutamate 5-semialdehyde + L-Glutamate (R02283, EC 2.6.1.11). Catalysed by acetylornithine/N-succinyldiaminopimelate aminotransferase: MYCMA_1261.
5) N-Acetylornithine <=> L-Ornithine. N-Acetylornithine + L-Glutamate <=> L-Ornithine + N-Acetyl-L-glutamate (R02282, EC 2.3.1.35). Catalysed by glutamate N-acetyltransferase / amino-acid N-acetyltransferase: MYCMA_1259.

Guanine ribonucleotide biosynthesis, IMP => GDP,GTP (module M00050, complete in this genome)
1) IMP <=> Xanthosine 5'-phosphate. IMP + NAD+ + H2O <=> Xanthosine 5'-phosphate + NADH + H+ (R01130, EC 1.1.1.205). Catalysed by IMP dehydrogenase: MYCMA_2044, MYCMA_2045.
2) Xanthosine 5'-phosphate <=> GMP. ATP + Xanthosine 5'-phosphate + Ammonia <=> AMP + Diphosphate + GMP (R01230, EC 6.3.5.2). Catalysed by GMP synthase (glutamine-hydrolysing): guaA (MYCMA_2042). Alternatively: ATP + Xanthosine 5'-phosphate + L-Glutamine + H2O <=> AMP + Diphosphate + GMP + L-Glutamate (R01231, EC 6.3.5.2). Catalysed by GMP synthase (glutamine-hydrolysing): guaA.
3) GMP <=> GDP. ATP + GMP <=> ADP + GDP (R00332, EC 2.7.4.8). Catalysed by guanylate kinase: MYCMA_1554.
4) GDP <=> GTP. ATP + GDP <=> ADP + GTP (R00330, EC 2.7.4.6). Catalysed by nucleoside-diphosphate kinase: MYCMA_10540.

Pyrimidine ribonucleotide biosynthesis, UMP => UDP/UTP,CDP/CTP (module M00052, complete in this genome)
1) UMP <=> UDP. ATP + UMP <=> ADP + UDP (R00158, EC 2.7.4.22). Catalysed by uridylate kinase: MYCMA_1749.
2) UDP <=> UTP. ATP + UDP <=> ADP + UTP (R00156, EC 2.7.4.6). Catalysed by nucleoside-diphosphate kinase: MYCMA_10540.
3) UTP <=> CTP. ATP + UTP + Ammonia <=> ADP + Orthophosphate + CTP (R00571, EC 6.3.4.2). Catalysed by CTP synthase: MYCMA_1275. Alternatively: ATP + UTP + L-Glutamine + H2O <=> ADP + Orthophosphate + CTP + L-Glutamate (R00573, EC 6.3.4.2). Catalysed by CTP synthase: MYCMA_1275.
4) CTP <=> CDP. ATP + CDP <=> ADP + CTP (R00570, EC 2.7.4.6). Catalysed by nucleoside-diphosphate kinase: MYCMA_10540.

Ectoine biosynthesis, aspartate => ectoine (module M00033, complete in this genome)
1) L-Aspartate <=> 4-Phospho-L-aspartate. Reaction R00480 (MYCMA_0177), as in step 1 of module M00016.
2) 4-Phospho-L-aspartate <=> L-Aspartate 4-semialdehyde. Reaction R02291 (MYCMA_0179), as in step 2 of module M00016.
3) L-Aspartate 4-semialdehyde <=> L-2,4-Diaminobutanoate. L-Glutamate + L-Aspartate 4-semialdehyde <=> 2-Oxoglutarate + L-2,4-Diaminobutanoate (R06977, EC 2.6.1.76). Catalysed by diaminobutyrate-2-oxoglutarate transaminase: MYCMA_0921, MYCMA_1217.
4) L-2,4-Diaminobutanoate <=> N(gamma)-Acetyldiaminobutyrate. L-2,4-Diaminobutanoate + Acetyl-CoA <=> N(gamma)-Acetyldiaminobutyrate + CoA (R06978, EC 2.3.1.178). Catalysed by L-2,4-diaminobutyric acid acetyltransferase: MYCMA_1218.
5) N(gamma)-Acetyldiaminobutyrate <=> Ectoine. N(gamma)-Acetyldiaminobutyrate <=> H2O + Ectoine (R06979, EC 4.2.1.108). Catalysed by L-ectoine synthase: MYCMA_08505, ectC (MYCMA_09415).

NAD biosynthesis, aspartate => quinolinate => NAD (module M00115, complete in this genome)
1) L-Aspartate <=> Iminoaspartate. L-Aspartate + Oxygen <=> Iminoaspartate + Hydrogen peroxide (R00481, EC 1.4.3.16). Catalysed by L-aspartate oxidase: MYCMA_1454.
2) Iminoaspartate <=> Quinolinate. Quinolinate + 2 H2O + Orthophosphate <=> Iminoaspartate + Glycerone phosphate (R04292, EC 2.5.1.72). Catalysed by quinolinate synthase: MYCMA_1455.
3) Quinolinate <=> Nicotinate D-ribonucleotide. Nicotinate D-ribonucleotide + Diphosphate + CO2 <=> Quinolinate + 5-Phospho-alpha-D-ribose 1-diphosphate (R03348, EC 2.4.2.19). Catalysed by nicotinate-nucleotide pyrophosphorylase (carboxylating): MYCMA_1453.
4) Nicotinate D-ribonucleotide <=> Deamino-NAD+. ATP + Nicotinate D-ribonucleotide <=> Diphosphate + Deamino-NAD+ (R03005, EC 2.7.7.18). Catalysed by nicotinate-nucleotide adenylyltransferase: MYCMA_0888.
5) Deamino-NAD+ <=> NAD+. ATP + Deamino-NAD+ + Ammonia <=> AMP + Diphosphate + NAD+ (R00189, EC 6.3.1.5). Catalysed by NAD+ synthase: nadE (MYCMA_06255).

Pantothenate biosynthesis, valine/L-aspartate => pantothenate (module M00119, complete in this genome)
1) L-Valine <=> 3-Methyl-2-oxobutanoic acid. Reaction R01214 (MYCMA_1015), as in step 5 of module M00019.
2) 3-Methyl-2-oxobutanoic acid <=> 2-Dehydropantoate. 5,10-Methylenetetrahydrofolate + 3-Methyl-2-oxobutanoic acid + H2O <=> Tetrahydrofolate + 2-Dehydropantoate (R01226, EC 2.1.2.11). Catalysed by 3-methyl-2-oxobutanoate hydroxymethyltransferase: MYCMA_0992.
3) 2-Dehydropantoate <=> (R)-Pantoate. (R)-Pantoate + NADP+ <=> 2-Dehydropantoate + NADPH + H+ (R02472, EC 1.1.1.169). Catalysed by 2-dehydropantoate 2-reductase: MYCMA_07900.
4) New starting compound: L-Aspartate <=> beta-Alanine. L-Aspartate <=> beta-Alanine + CO2 (R00489, EC 4.1.1.11, 4.1.1.15). Catalysed by aspartate 1-decarboxylase: MYCMA_0271; glutamate decarboxylase: MYCMA_2055.
5) (R)-Pantoate + beta-Alanine <=> Pantothenate. ATP + (R)-Pantoate + beta-Alanine <=> AMP + Diphosphate + Pantothenate (R02473, EC 6.3.2.1). Catalysed by pantoate--beta-alanine ligase: MYCMA_0270.

Coenzyme A biosynthesis, pantothenate => CoA (module M00120, complete in this genome)
1) Pantothenate <=> D-4'-Phosphopantothenate. ATP + Pantothenate <=> ADP + D-4'-Phosphopantothenate (R03018, EC 2.7.1.33). Catalysed by type I pantothenate kinase: MYCMA_0662; type III pantothenate kinase: MYCMA_0272.
2) D-4'-Phosphopantothenate <=> (R)-4'-Phosphopantothenoyl-L-cysteine. CTP + D-4'-Phosphopantothenate + L-Cysteine <=> CMP + Diphosphate + (R)-4'-Phosphopantothenoyl-L-cysteine (R04231, EC 6.3.2.5). Catalysed by phosphopantothenoylcysteine decarboxylase / phosphopantothenate---cysteine ligase: MYCMA_1552.
3) (R)-4'-Phosphopantothenoyl-L-cysteine <=> Pantetheine 4'-phosphate. (R)-4'-Phosphopantothenoyl-L-cysteine <=> Pantetheine 4'-phosphate + CO2 (R03269, EC 4.1.1.36). Catalysed by phosphopantothenoylcysteine decarboxylase / phosphopantothenate---cysteine ligase: MYCMA_1552.
4) Pantetheine 4'-phosphate <=> Dephospho-CoA. ATP + Pantetheine 4'-phosphate <=> Diphosphate + Dephospho-CoA (R03035, EC 2.7.7.3). Catalysed by pantetheine-phosphate adenylyltransferase: coaD (MYCMA_1791).
5) Dephospho-CoA <=> CoA. ATP + Dephospho-CoA <=> ADP + CoA (R00130, EC 2.7.1.24). Catalysed by dephospho-CoA kinase: coaE (MYCMA_1235).

Biotin biosynthesis, pimeloyl-ACP/CoA => biotin (module M00123, complete in this genome)
1) Pimeloyl-[acyl-carrier protein] <=> 8-Amino-7-oxononanoate. Pimeloyl-[acyl-carrier protein] + L-Alanine <=> 8-Amino-7-oxononanoate + Acyl-carrier protein + CO2 (R10124, EC 2.3.1.47). Catalysed by 8-amino-7-oxononanoate synthase: MYCMA_1464.
2) New starting compound: Pimeloyl-CoA <=> 8-Amino-7-oxononanoate. Pimeloyl-CoA + L-Alanine <=> 8-Amino-7-oxononanoate + CoA + CO2 (R03210, EC 2.3.1.47). Catalysed by 8-amino-7-oxononanoate synthase: MYCMA_1464.
3) 8-Amino-7-oxononanoate <=> 7,8-Diaminononanoate. S-Adenosyl-L-methionine + 8-Amino-7-oxononanoate <=> S-Adenosyl-4-methylthio-2-oxobutanoate + 7,8-Diaminononanoate (R03231, EC 2.6.1.62). Catalysed by adenosylmethionine---8-amino-7-oxononanoate aminotransferase: MYCMA_1465.
4) 7,8-Diaminononanoate <=> Dethiobiotin. ATP + 7,8-Diaminononanoate + CO2 <=> ADP + Orthophosphate + Dethiobiotin (R03182, EC 6.3.3.3). Catalysed by dethiobiotin synthetase: MYCMA_1463.
5) Dethiobiotin <=> Biotin. Dethiobiotin + Sulfur donor + 2 S-Adenosyl-L-methionine + 2 e- + 2 H+ <=> Biotin + 2 L-Methionine + 2 5'-Deoxyadenosine (R01078, EC 2.8.1.6). Catalysed by biotin synthase: MYCMA_1461.

Assimilatory sulfate reduction, sulfate => H2S (module M00176, complete in this genome)
1) Sulfate <=> Adenylyl sulfate. ATP + Sulfate <=> Diphosphate + Adenylyl sulfate (R00529, EC 2.7.7.4). Catalysed by bifunctional enzyme CysN/CysC: MYCMA_0848, MYCMA_2326; sulfate adenylyltransferase subunit 1: MYCMA_0903; sulfate adenylyltransferase subunit 2: MYCMA_0849, MYCMA_0904, MYCMA_2325.
2) Adenylyl sulfate <=> 3'-Phosphoadenylyl sulfate. ATP + Adenylyl sulfate <=> ADP + 3'-Phosphoadenylyl sulfate (R00509, EC 2.7.1.25). Catalysed by bifunctional enzyme CysN/CysC: MYCMA_0848, MYCMA_2326.
3) 3'-Phosphoadenylyl sulfate <=> Sulfite. Thioredoxin + 3'-Phosphoadenylyl sulfate <=> Thioredoxin disulfide + Sulfite + Adenosine 3',5'-bisphosphate (R02021, EC 1.8.4.8). Catalysed by phosphoadenosine phosphosulfate reductase: MYCMA_0905.
4) Sulfite <=> Hydrogen sulfide. Hydrogen sulfide + 3 NADP+ + 3 H2O <=> Sulfite + 3 NADPH + 3 H+ (R00858, EC 1.8.1.2). Catalysed by sulfite reductase (NADPH) flavoprotein alpha-component: MYCMA_08980, MYCMA_09115, MYCMA_1352. Alternatively: Hydrogen sulfide + 6 Oxidized ferredoxin + 3 H2O <=> Sulfite + 6 Reduced ferredoxin + 6 H+ (R00859, EC 1.8.7.1). Catalysed by sulfite reductase (ferredoxin): MYCMA_0906.

Fatty acid biosynthesis, initiation (module M00082, complete in this genome)
1) Acetyl-CoA <=> Malonyl-CoA. Reaction R00742 (MYCMA_05930, MYCMA_2001, MYCMA_0968), as in step 1 of module M00885.
2) Malonyl-CoA <=> Malonyl-[acyl-carrier protein]. Reaction R01626 (MYCMA_0971, MYCMA_1066, MYCMA_0826), as in step 2 of module M00885.
3) From the substrate of step 1: Acetyl-CoA <=> Acetyl-[acyl-carrier protein]. Acetyl-CoA + Acyl-carrier protein <=> CoA + Acetyl-[acyl-carrier protein] (R01624, EC 2.3.1.-). Catalysed by fatty acid synthase, bacteria type: MYCMA_0826.
4) Acetyl-[acyl-carrier protein] + Malonyl-[acyl-carrier protein] <=> Acetoacetyl-[acp]. Reaction R04355 (MYCMA_09720, MYCMA_1062, MYCMA_0826), as in step 1 of module M00083.
Alternative to steps 3-4: Acetyl-CoA + Malonyl-[acyl-carrier protein] <=> Acetoacetyl-[acp]. Acetyl-CoA + Malonyl-[acyl-carrier protein] <=> Acetoacetyl-[acp] + CoA + CO2 (R10707, EC 2.3.1.180). Catalysed by 3-oxoacyl-[acyl-carrier-protein] synthase III: MYCMA_1145.

Ergothioneine biosynthesis, bacteria, histidine => ergothioneine (module M01062, complete in this genome)
1) L-Glutamate + L-Cysteine <=> gamma-L-Glutamyl-L-cysteine. ATP + L-Glutamate + L-Cysteine <=> ADP + Orthophosphate + gamma-L-Glutamyl-L-cysteine (R00894, EC 6.3.2.2). Catalysed by glutamate---cysteine ligase: MYCMA_0193; glutamate---cysteine ligase / carboxylate-amine ligase: MYCMA_1378, MYCMA_2327.
2) New starting compound: L-Histidine <=> Hercynine. L-Histidine + 3 S-Adenosyl-L-methionine + H+ <=> Hercynine + 3 S-Adenosyl-L-homocysteine (R01169, EC 2.1.1.44). Catalysed by L-histidine Nalpha-methyltransferase: MYCMA_0196.
3) gamma-L-Glutamyl-L-cysteine + Hercynine <=> gamma-L-Glutamyl-S-(hercyn-2-yl)-L-cysteine S-oxide. Hercynine + gamma-L-Glutamyl-L-cysteine + Oxygen <=> gamma-L-Glutamyl-S-(hercyn-2-yl)-L-cysteine S-oxide + H2O (R11013, EC 1.14.99.50). Catalysed by gamma-glutamyl hercynylcysteine S-oxide synthase: MYCMA_0194.
4) gamma-L-Glutamyl-S-(hercyn-2-yl)-L-cysteine S-oxide <=> S-(Hercyn-2-yl)-L-cysteine S-oxide. gamma-L-Glutamyl-S-(hercyn-2-yl)-L-cysteine S-oxide + H2O <=> S-(Hercyn-2-yl)-L-cysteine S-oxide + L-Glutamate (R11021, EC 3.5.1.118). Catalysed by gamma-glutamyl hercynylcysteine S-oxide hydrolase: MYCMA_0195.
5) S-(Hercyn-2-yl)-L-cysteine S-oxide <=> Ergothioneine. S-(Hercyn-2-yl)-L-cysteine S-oxide + Reduced acceptor <=> Ergothioneine + Pyruvate + Ammonia + Acceptor (R11023, EC 4.4.1.36). Catalysed by hercynylcysteine S-oxide lyase: MYCMA_0197.

Galactofuranan biosynthesis, decaprenyl phosphate + UDP-GlcNAc (+ dTDP-Rha/UDP-Galf) => GL-5 (module M00888, complete in this genome)
1) Decaprenol phosphate + UDP-N-acetyl-D-glucosamine <=> GlcNAc-pyrophosphoryldecaprenol. UDP-N-acetyl-D-glucosamine + Decaprenol phosphate <=> UMP + GlcNAc-pyrophosphoryldecaprenol (R12075, EC 2.7.8.35). Catalysed by UDP-GlcNAc:undecaprenyl-phosphate/decaprenyl-phosphate GlcNAc-1-phosphate transferase: MYCMA_0772.
2) GlcNAc-pyrophosphoryldecaprenol + dTDP-L-rhamnose <=> Rhamnosyl-N-acetyl-glucosaminyl-decaprenyl diphosphate. dTDP-L-rhamnose + GlcNAc-pyrophosphoryldecaprenol <=> dTDP + Rhamnosyl-N-acetyl-glucosaminyl-decaprenyl diphosphate (R12077, EC 2.4.1.289). Catalysed by N-acetylglucosaminyl-diphospho-decaprenol L-rhamnosyltransferase: MYCMA_1981.
3) Rhamnosyl-N-acetyl-glucosaminyl-decaprenyl diphosphate + UDP-alpha-D-galactofuranose <=> Glycolipid 3. UDP-alpha-D-galactofuranose + Rhamnosyl-N-acetyl-glucosaminyl-decaprenyl diphosphate <=> UDP + Glycolipid 3 (R12078, EC 2.4.1.287). Catalysed by rhamnopyranosyl-N-acetylglucosaminyl-diphospho-decaprenol beta-1,3/1,4-galactofuranosyltransferase: MYCMA_0123.
4) Glycolipid 3 <=> Glycolipid 4. UDP-alpha-D-galactofuranose + Glycolipid 3 <=> UDP + Glycolipid 4 (R12079, EC 2.4.1.287). Catalysed by rhamnopyranosyl-N-acetylglucosaminyl-diphospho-decaprenol beta-1,3/1,4-galactofuranosyltransferase: MYCMA_0123.
5) Glycolipid 4 <=> Glycolipid 5. UDP-alpha-D-galactofuranose + Glycolipid 4 <=> UDP + Glycolipid 5 (R12080, EC 2.4.1.288). Catalysed by galactofuranosylgalactofuranosylrhamnosyl-N-acetylglucosaminyl-diphospho-decaprenol beta-1,5/1,6-galactofuranosyltransferase: MYCMA_0102.

GABA (gamma-Aminobutyrate) shunt (module M00027, complete in this genome)
1) L-Glutamate <=> 4-Aminobutanoate. L-Glutamate <=> 4-Aminobutanoate + CO2 (R00261, EC 4.1.1.15). Catalysed by glutamate decarboxylase: MYCMA_2055.
2) 4-Aminobutanoate <=> Succinate semialdehyde. 4-Aminobutanoate + 2-Oxoglutarate <=> Succinate semialdehyde + L-Glutamate (R01648, EC 2.6.1.19). Catalysed by 4-aminobutyrate aminotransferase: MYCMA_2454; 4-aminobutyrate aminotransferase / (S)-3-amino-2-methylpropionate transaminase / 5-aminovalerate transaminase: MYCMA_0422, MYCMA_2340.
3) Succinate semialdehyde <=> Succinate. Succinate semialdehyde + NAD+ + H2O <=> Succinate + NADH + H+ (R00713, EC 1.2.1.16). Catalysed by succinate-semialdehyde dehydrogenase / glutarate-semialdehyde dehydrogenase: MYCMA_1911, MYCMA_2341, MYCMA_2396, MYCMA_2455. Alternatively: Succinate semialdehyde + NADP+ + H2O <=> Succinate + NADPH + H+ (R00714, EC 1.2.1.16, 1.2.1.79). Catalysed by succinate-semialdehyde dehydrogenase / glutarate-semialdehyde dehydrogenase: MYCMA_1911, MYCMA_2341, MYCMA_2396, MYCMA_2455.

Adenine ribonucleotide biosynthesis, IMP => ADP,ATP (module M00049, complete in this genome)
1) IMP <=> N6-(1,2-Dicarboxyethyl)-AMP. GTP + IMP + L-Aspartate <=> GDP + Orthophosphate + N6-(1,2-Dicarboxyethyl)-AMP (R01135, EC 6.3.4.4). Catalysed by adenylosuccinate synthase: MYCMA_2366.
2) N6-(1,2-Dicarboxyethyl)-AMP <=> AMP. N6-(1,2-Dicarboxyethyl)-AMP <=> Fumarate + AMP (R01083, EC 4.3.2.2). Catalysed by adenylosuccinate lyase: MYCMA_0365.
3) AMP <=> ADP. ATP + AMP <=> 2 ADP (R00127, EC 2.7.4.3). Catalysed by adenylate kinase: MYCMA_2084.
4) ADP <=> ATP. ATP + NDP <=> ADP + Nucleoside triphosphate (R00331, EC 2.7.4.6). Catalysed by nucleoside-diphosphate kinase: MYCMA_10540.

Glycine cleavage system (module M00621, complete in this genome)
1) Glycine + Lipoylprotein <=> [Protein]-S8-aminomethyldihydrolipoyllysine + CO2 (R03425, EC 1.4.4.2). Catalysed by glycine cleavage system P protein (glycine dehydrogenase): MYCMA_1306.
2) [Protein]-S8-aminomethyldihydrolipoyllysine + Tetrahydrofolate <=> Dihydrolipoylprotein + 5,10-Methylenetetrahydrofolate + Ammonia (R04125, EC 2.1.2.10). Catalysed by glycine cleavage system T protein (aminomethyltransferase): MYCMA_1014.
3) Dihydrolipoylprotein <=> Lipoylprotein. Dihydrolipoylprotein + NAD+ <=> Lipoylprotein + NADH + H+ (R03815, EC 1.8.1.4). Catalysed by dihydrolipoyl dehydrogenase: MYCMA_2301.
4) From the substrate of step 2: Glycine + Tetrahydrofolate <=> Ammonia + 5,10-Methylenetetrahydrofolate. Glycine + Tetrahydrofolate + NAD+ <=> 5,10-Methylenetetrahydrofolate + Ammonia + CO2 + NADH + H+ (R01221, EC 1.4.1.27). Catalysed by glycine cleavage system P protein (glycine dehydrogenase): MYCMA_1306; dihydrolipoyl dehydrogenase: MYCMA_2301; glycine cleavage system T protein (aminomethyltransferase): MYCMA_1014; glycine cleavage system H protein: MYCMA_1301.

Leucine biosynthesis, 2-oxoisovalerate => 2-oxoisocaproate (module M00432, complete in this genome)
1) 3-Methyl-2-oxobutanoic acid + Acetyl-CoA <=> alpha-Isopropylmalate. alpha-Isopropylmalate + CoA <=> Acetyl-CoA + 3-Methyl-2-oxobutanoic acid + H2O (R01213, EC 2.3.3.13). Catalysed by 2-isopropylmalate synthase: MYCMA_0175.
2) alpha-Isopropylmalate => (2R,3S)-3-Isopropylmalate. alpha-Isopropylmalate <=> 2-Isopropylmaleate + H2O (R03968, EC 4.2.1.33). Catalysed by 3-isopropylmalate/(R)-2-methylmalate dehydratase large subunit: MYCMA_02825, MYCMA_1813; 3-isopropylmalate/(R)-2-methylmalate dehydratase small subunit: MYCMA_02820, MYCMA_1812. Then: (2R,3S)-3-Isopropylmalate <=> 2-Isopropylmaleate + H2O (R04001, EC 4.2.1.33). Catalysed by 3-isopropylmalate/(R)-2-methylmalate dehydratase large subunit: MYCMA_02825, MYCMA_1813; 3-isopropylmalate/(R)-2-methylmalate dehydratase small subunit: MYCMA_02820, MYCMA_1812.
3) (2R,3S)-3-Isopropylmalate <=> 4-Methyl-2-oxopentanoate. (2R,3S)-3-Isopropylmalate + NAD+ <=> (2S)-2-Isopropyl-3-oxosuccinate + NADH + H+ (R04426, EC 1.1.1.85). Catalysed by 3-isopropylmalate dehydrogenase: MYCMA_1818. Then: 4-Methyl-2-oxopentanoate + CO2 <=> (2S)-2-Isopropyl-3-oxosuccinate (R01652). Non-enzymatic.

dTDP-L-Rha biosynthesis, Glc-1P => dTDP-L-Rha (module M00793, complete in this genome)
1) D-Glucose 1-phosphate <=> dTDP-glucose. dTTP + D-Glucose 1-phosphate <=> Diphosphate + dTDP-glucose (R02328, EC 2.7.7.24). Catalysed by glucose-1-phosphate thymidylyltransferase: MYCMA_2290.
2) dTDP-glucose <=> dTDP-4-oxo-6-deoxy-D-glucose. dTDP-glucose <=> dTDP-4-oxo-6-deoxy-D-glucose + H2O (R06513, EC 4.2.1.46). Catalysed by dTDP-glucose 4,6-dehydratase: MYCMA_2081.
3) dTDP-4-oxo-6-deoxy-D-glucose <=> dTDP-4-dehydro-beta-L-rhamnose (R06514, EC 5.1.3.13). Catalysed by dTDP-4-dehydrorhamnose 3,5-epimerase: MYCMA_2082.
4) dTDP-4-dehydro-beta-L-rhamnose <=> dTDP-L-rhamnose. dTDP-L-rhamnose + NADP+ <=> dTDP-4-dehydro-beta-L-rhamnose + NADPH + H+ (R02777, EC 1.1.1.133). Catalysed by dTDP-4-dehydrorhamnose reductase: MYCMA_1982.

Glycogen biosynthesis, glucose-1P => glycogen/starch (module M00854, complete in this genome)
1) D-Glucose 1-phosphate <=> UDP-glucose. UTP + D-Glucose 1-phosphate <=> Diphosphate + UDP-glucose (R00289, EC 2.7.7.9). Catalysed by UTP--glucose-1-phosphate uridylyltransferase: MYCMA_0581.
2) UDP-glucose <=> Amylose. UDP-glucose + Amylose <=> UDP + Amylose (R00292, EC 2.4.1.11). Catalysed by glycogen synthase: MYCMA_1858.
3) From the substrate of step 1: D-Glucose 1-phosphate <=> ADP-glucose. ATP + D-Glucose 1-phosphate <=> Diphosphate + ADP-glucose (R00948, EC 2.7.7.27). Catalysed by glucose-1-phosphate adenylyltransferase: MYCMA_0715.
4) ADP-glucose <=> Amylose. Reaction R02421. No gene is listed for this step.
5) Amylose <=> Starch (R02110, EC 2.4.1.18). Catalysed by 1,4-alpha-glucan branching enzyme: MYCMA_0793; 1,4-alpha-glucan branching enzyme: MYCMA_1857.

Lipoic acid biosynthesis, plants and bacteria, octanoyl-ACP => dihydrolipoyl-E2/H (module M00881, complete in this genome)
1) Octanoyl-[acp] <=> [Lipoyl-carrier protein E2]-N6-octanoyl-L-lysine. Octanoyl-[acp] + Lipoyl-carrier protein E2 <=> [Lipoyl-carrier protein E2]-N6-octanoyl-L-lysine + Acyl-carrier protein (R12427, EC 2.3.1.181). Catalysed by lipoyl(octanoyl) transferase: MYCMA_1010.
2) [Lipoyl-carrier protein E2]-N6-octanoyl-L-lysine <=> Enzyme N6-(dihydrolipoyl)lysine. [Lipoyl-carrier protein E2]-N6-octanoyl-L-lysine + [Fe-S] cluster scaffold protein carrying a [4Fe-4S]2+ cluster + 2 S-Adenosyl-L-methionine + 2 Reduced [2Fe-2S] ferredoxin + 8 H+ <=> Enzyme N6-(dihydrolipoyl)lysine + [Fe-S] cluster scaffold protein + 2 Hydrogen sulfide + 4 Fe2+ + 2 L-Methionine + 2 5'-Deoxyadenosine + 2 Oxidized [2Fe-2S] ferredoxin (R12423, EC 2.8.1.8). Catalysed by lipoyl synthase: MYCMA_1009.
3) From the substrate of step 1: Octanoyl-[acp] <=> [Glycine cleavage system H]-N6-octanoyl-L-lysine. Octanoyl-[acp] + Glycine cleavage system H <=> [Glycine cleavage system H]-N6-octanoyl-L-lysine + Acyl-carrier protein (R12428, EC 2.3.1.181). Catalysed by lipoyl(octanoyl) transferase: MYCMA_1010.
4) [Glycine cleavage system H]-N6-octanoyl-L-lysine <=> Dihydrolipoylprotein. [Glycine cleavage system H]-N6-octanoyl-L-lysine + [Fe-S] cluster scaffold protein carrying a [4Fe-4S]2+ cluster + 2 S-Adenosyl-L-methionine + 2 Reduced [2Fe-2S] ferredoxin + 8 H+ <=> Dihydrolipoylprotein + [Fe-S] cluster scaffold protein + 2 Hydrogen sulfide + 4 Fe2+ + 2 L-Methionine + 2 5'-Deoxyadenosine + 2 Oxidized [2Fe-2S] ferredoxin (R12424, EC 2.8.1.8). Catalysed by lipoyl synthase: MYCMA_1009.

Proline metabolism (module M00972, complete in this genome)
1) L-Ornithine <=> L-Glutamate 5-semialdehyde. L-Ornithine + 2-Oxoglutarate <=> L-Glutamate 5-semialdehyde + L-Glutamate (R00667, EC 2.6.1.13). Catalysed by ornithine--oxo-acid transaminase: MYCMA_05350.
2) L-Glutamate 5-semialdehyde <=> (S)-1-Pyrroline-5-carboxylate. L-Glutamate 5-semialdehyde <=> (S)-1-Pyrroline-5-carboxylate + H2O (R03314). Non-enzymatic.
3) (S)-1-Pyrroline-5-carboxylate <=> L-Proline. L-Proline + NAD+ <=> (S)-1-Pyrroline-5-carboxylate + NADH + H+ (R01248, EC 1.5.1.2). Catalysed by pyrroline-5-carboxylate reductase: MYCMA_2227. Alternatively: L-Proline + NADP+ <=> (S)-1-Pyrroline-5-carboxylate + NADPH + H+ (R01251, EC 1.5.1.2). Catalysed by pyrroline-5-carboxylate reductase: MYCMA_2227.
4) L-Proline <=> (S)-1-Pyrroline-5-carboxylate. L-Proline + Quinone <=> (S)-1-Pyrroline-5-carboxylate + Hydroquinone (R01253, EC 1.5.5.2). Catalysed by proline dehydrogenase: MYCMA_0702.

Serine biosynthesis, glycerate-3P => serine (module M00020, complete in this genome)
1) 3-Phospho-D-glycerate <=> 3-Phosphonooxypyruvate. 3-Phospho-D-glycerate + NAD+ <=> 3-Phosphonooxypyruvate + NADH + H+ (R01513, EC 1.1.1.95). Catalysed by D-3-phosphoglycerate dehydrogenase / 2-oxoglutarate reductase: MYCMA_1819.
2) 3-Phosphonooxypyruvate <=> O-Phospho-L-serine. O-Phospho-L-serine + 2-Oxoglutarate <=> 3-Phosphonooxypyruvate + L-Glutamate (R04173, EC 2.6.1.52). Catalysed by phosphoserine aminotransferase: MYCMA_0481.
3) O-Phospho-L-serine <=> L-Serine. O-Phospho-L-serine + H2O <=> L-Serine + Orthophosphate (R00582, EC 3.1.3.3). Catalysed by phosphoserine phosphatase: MYCMA_1868.

C10-C20 isoprenoid biosynthesis, bacteria (module M00364, complete in this genome)
1) Dimethylallyl diphosphate + Isopentenyl diphosphate <=> Geranyl diphosphate. Dimethylallyl diphosphate + Isopentenyl diphosphate <=> Diphosphate + Geranyl diphosphate (R01658, EC 2.5.1.1). Catalysed by geranylgeranyl diphosphate synthase, type I: MYCMA_09810.
2) Geranyl diphosphate + Isopentenyl diphosphate <=> trans,trans-Farnesyl diphosphate. Geranyl diphosphate + Isopentenyl diphosphate <=> Diphosphate + trans,trans-Farnesyl diphosphate (R02003, EC 2.5.1.10). Catalysed by geranylgeranyl diphosphate synthase, type I: MYCMA_09810.
3) trans,trans-Farnesyl diphosphate + Isopentenyl diphosphate <=> Geranylgeranyl diphosphate. trans,trans-Farnesyl diphosphate + Isopentenyl diphosphate <=> Diphosphate + Geranylgeranyl diphosphate (R02061, EC 2.5.1.29). Catalysed by geranylgeranyl diphosphate synthase, type I: MYCMA_09810.
